# Triacylglycerol Degradation TG(20:1(13Z)/18:2(9Z,12Z)/22:0) (SMP0013820, PW014684)

Organism: Arabidopsis thaliana
Category: Metabolite Pathway / Metabolic

## Description
In higher plants, the primary seed storage reserve is triacylglycerol rather than carbohydrates. Thus, triacylglycerol degradation is an important pathway from which plants obtain energy for growth. First, triacylglycerol lipase, an enzyme localized to the oil body (storage vacuole) membrane, catalyzes the conversion of a triglyceride into a 1,2-diglyceride. Second, the predicted enzyme diglyceride lipase (coloured orange in the image) is theorized to catalyze the conversion of a 1,2-diglyceride iinto a 2-acylglycerol. Third, a 2-acylglycerol is spontaneously converted into a 1-monoglyceride. Fourth, acylhydrolase catalyzes the conversion of a 1-monoglyceride into glycerol. Fifth, glycerol kinase catalyzes the conversion of glycerol into glycerol 3-phosphate. Sixth, glycerol-3-phosphate dehydrogenase (coloured dark green in the image), localized to the mitochondrial inner membrane, catalyzes the conversion of glycerol 3-phosphate into glycerone phosphate.

## Steps
1. Water + TG(20:1(13Z)/18:2(9Z,12Z)/22:0) => Hydrogen Ion + Behenic acid + DG(20:1(13Z)/18:2(9Z,12Z)/0:0); catalyst: triacylglycerol lipase (SDP1); EC 3.1.1.3
2. Water + DG(20:1(13Z)/18:2(9Z,12Z)/0:0) => Hydrogen Ion + Paullinic acid + MG(0:0/18:2(9Z,12Z)/0:0); catalyst: diglyceride lipase (?); EC 3.1.1.34/3.1.1.79
3. MG(0:0/18:2(9Z,12Z)/0:0) => MG(18:2(9Z,12Z)/0:0/0:0); spontaneous
4. Water + MG(18:2(9Z,12Z)/0:0/0:0) => Glycerol + Linoleic acid + Hydrogen Ion; catalyst: acylhydrolase (DSEL); EC 3.1.1.23
5. Glycerol + Adenosine triphosphate <=> Adenosine diphosphate + Hydrogen Ion + Glycerol 3-phosphate; catalyst: glycerol kinase (NHO1); EC 2.7.1.30
6. Transport: Glycerol 3-phosphate [Cytosol] => Glycerol 3-phosphate [Mitochondrial Inner Membrane]; transporter: glycerol 3-phosphate transporter (?)
7. Glycerol 3-phosphate + an electron-transfer quinone => Glycerone phosphate + electron-transfer quinol; catalyst: glycerol-3-phosphate dehydrogenase (SDP6); EC 1.1.5.3

## Linked pathways
diacylglycerol and triacylglycerol biosynthesis via TG(20:1(13Z)/18:2(9Z,12Z)/22:0)

## Proteins
glycerol kinase (NHO1, Q9M8L4); acylhydrolase (DSEL, O49523); glycerol 3-phosphate transporter (?, Z0Z000); glycerol-3-phosphate dehydrogenase (SDP6, Q9SS48); diglyceride lipase (?, Z0Z000); triacylglycerol lipase (SDP1, Q9LZA6)

## Metabolites
Adenosine diphosphate; Adenosine triphosphate; Behenic acid; DG(20:1(13Z)/18:2(9Z,12Z)/0:0); Glycerol; Glycerol 3-phosphate; Glycerone phosphate; Hydrogen Ion; Linoleic acid; MG(0:0/18:2(9Z,12Z)/0:0); MG(18:2(9Z,12Z)/0:0/0:0); Paullinic acid; TG(20:1(13Z)/18:2(9Z,12Z)/22:0); Water; an electron-transfer quinone; electron-transfer quinol

## References
PMID 22303259, PMID 21477884, PMID 14756771, PMID 12586344, PMID 11130712, PMID 27862469, PMID 11130713